One subsystem of AGORA2 Eubacterium rectale ERR1022482, a genome-scale metabolic model of Eubacterium rectale ERR1022482, version 2.01: 10 reactions and 7 genes.

1. acyl-carrier protein synthase, EC 2.7.8.7
   apoprotein + CoA -> acyl carrier protein + H+ + adenosine 3,5-bismonophosphate(4-)  (cytosol)
   MetaNetX MNXR81542

2. 3-methyl-2-oxobutanoate hydroxymethyltransferase, EC 2.1.2.11
   3-methyl-2-oxobutanoate + H2O + 5,10-Methylenetetrahydrofolate -> 2-Dehydropantoate + 5,6,7,8-Tetrahydrofolate  (cytosol)
   Genes: ERR1022482.contigs.RAST.CDS.1438
   MetaNetX MNXR3626

3. 2 dehydropantoate 2 reductase, EC 1.1.1.169
   2-Dehydropantoate + H+ + NADPH <-> NADP+ + (R)-Pantoate  (cytosol)
   Genes: ERR1022482.contigs.RAST.CDS.2132
   MetaNetX MNXR1788

4. pantothenate synthase, EC 6.3.2.1
   beta-alanine + ATP + (R)-Pantoate -> AMP + H+ + (R)-Pantothenate + Diphosphate  (cytosol)
   Genes: ERR1022482.contigs.RAST.CDS.1439
   MetaNetX MNXR4088

5. Pantothenate Kinase, EC 2.7.1.33
   ATP + (R)-Pantothenate -> D-4-Phosphopantothenate + ADP + H+  (cytosol)
   Genes: ERR1022482.contigs.RAST.CDS.2552
   Rhea 16376; KEGG R03018; MetaNetX MNXR103050

6. Phosphopantothenate-Cysteine Ligase, EC 6.3.2.-, 6.3.2.5
   D-4-Phosphopantothenate + ATP + L-cysteine -> N-((R)-4-Phosphopantothenoyl)-L-cysteine + AMP + H+ + Diphosphate  (cytosol)
   Genes: ERR1022482.contigs.RAST.CDS.3401
   Rhea 25159; KEGG R04230; MetaNetX MNXR103120

7. Phosphopantothenoylcysteine Decarboxylase, EC 4.1.1.36
   N-((R)-4-Phosphopantothenoyl)-L-cysteine + H+ -> CO2 + Pantetheine 4-phosphate  (cytosol)
   Genes: ERR1022482.contigs.RAST.CDS.3401 and ERR1022482.contigs.RAST.CDS.3401
   Rhea 16796; KEGG R03269; MetaNetX MNXR103098

8. Phosphopantetheine Adenylyltransferase (Ec 2.7.7.3)
   ATP + H+ + Pantetheine 4-phosphate -> Dephospho-CoA + Diphosphate  (cytosol)
   Genes: ERR1022482.contigs.RAST.CDS.2807
   MetaNetX MNXR4514

9. Dephospho Coenzyme A Kinase, EC 2.7.1.24
   ATP + Dephospho-CoA -> ADP + CoA + H+  (cytosol)
   Genes: ERR1022482.contigs.RAST.CDS.307
   Rhea 18248; KEGG R00130; MetaNetX MNXR97762

10. (R)-4-Phosphopantothenate:L-Cysteine Ligase Ec:6.3.2.5
   D-4-Phosphopantothenate + CTP + L-cysteine -> N-((R)-4-Phosphopantothenoyl)-L-cysteine + CMP + H+ + Diphosphate  (cytosol)
   Genes: ERR1022482.contigs.RAST.CDS.3401
   MetaNetX MNXR4400

Genes: ERR1022482.contigs.RAST.CDS.307, ERR1022482.contigs.RAST.CDS.2132, ERR1022482.contigs.RAST.CDS.1438, ERR1022482.contigs.RAST.CDS.1439, ERR1022482.contigs.RAST.CDS.2552, ERR1022482.contigs.RAST.CDS.3401, ERR1022482.contigs.RAST.CDS.2807

Subsystem: CoA synthesis